Model Exported from COBRA Toolbox (emilpaulitz/PCM): MetaCyc:jasmonic acid biosynthesis
Organism: Arabidopsis thaliana
3 reactions and 16 genes.

reaction | equation | compartment | EC | gene rule | PMID
13-lipoperoxidase | O2, oxygen [chloroplast] + [FA0101] FA 18:3(9Z,12Z,15Z) [chloroplastMembrane] -> [FA0200] FA 18:3;O2 [(9Z,11E,15Z)-(13S)-Hydroperoxyoctadeca-9,11,15-trienoate] [chloroplastMembrane] | several | 1.13.11.12 | LOX6 [AT1G67560] or lcl_NC_003070.9_prot_NP_176923.1_10193 or lcl_NC_003070.9_prot_NP_177396.1_11062 or lcl_NC_003070.9_prot_NP_564021.1_3343 or lcl_NC_003074.8_prot_NP_001326504.1_6086 or lcl_NC_003074.8_prot_NP_566875.1_6085 | -
Allene oxide synthase | [FA0200] FA 18:3;O2 [(9Z,11E,15Z)-(13S)-Hydroperoxyoctadeca-9,11,15-trienoate] [chloroplastMembrane] -> H2O, water [chloroplast] + [FA0200] FA 18:4;O [(9Z)-(13S)-12,13-Epoxyoctadeca-9,11,15-trienoate] [chloroplastMembrane] | several | 4.2.1.92 | AOS [AT5G42650] or lcl_NC_003070.9_prot_NP_172786.1_2533 or lcl_NC_003076.8_prot_NP_199079.1_6215 | -
Allene oxide cyclase | [FA0200] FA 18:4;O [(9Z)-(13S)-12,13-Epoxyoctadeca-9,11,15-trienoate] -> [FA0201] FA 18:4;O [(15Z)-12-Oxophyto-10,15-dienoate] | chloroplastMembrane | 5.3.99.6 | AOC4 [AT1G13280] or AOC1 [AT3G25760] or AOC2 [AT3G25770] or AOC3 [AT3G25780] or lcl_NC_003074.8_prot_NP_189204.1_4788 or lcl_NC_003074.8_prot_NP_566776.1_4789 or lcl_NC_003074.8_prot_NP_566777.1_4790 | -

Genes: AOS, lcl_NC_003070.9_prot_NP_172786.1_2533, lcl_NC_003076.8_prot_NP_199079.1_6215, AOC4, AOC1, AOC2, AOC3, lcl_NC_003074.8_prot_NP_189204.1_4788, lcl_NC_003074.8_prot_NP_566776.1_4789, lcl_NC_003074.8_prot_NP_566777.1_4790, LOX6, lcl_NC_003070.9_prot_NP_176923.1_10193, lcl_NC_003070.9_prot_NP_177396.1_11062, lcl_NC_003070.9_prot_NP_564021.1_3343, lcl_NC_003074.8_prot_NP_001326504.1_6086, lcl_NC_003074.8_prot_NP_566875.1_6085